Bacteroides xylanisolvens SD CC 1b (cgj-tang/MAMBO_MCMC_run): Glycine and Serine Metabolism
Organism: Bacteroides xylanisolvens SD CC 1b
5 reactions and 6 genes.
The model file names no subsystems; reactions are grouped by the subsystem or pathway that their identifiers have in BiGG, VMH, KEGG or MetaCyc, so a group may be only a fragment of its pathway.

1. phosphoserine transaminase, EC 2.6.1.52
   3-phosphonatooxypyruvate(3-) + L-glutamate(1-) → 2-Oxoglutarate + O-Phospho-L-serine  (cytosol)
   Genes: 702447.3.peg.1954 [g644]

2. phosphoserine phosphatase (L-serine), EC 3.1.3.3
   H2O + O-Phospho-L-serine → phosphate + L-serine  (cytosol)
   Genes: 702447.3.peg.2073 [g645]

3. glycine hydroxymethyltransferase, reversible, EC 2.1.2.1
   L-serine + 5,6,7,8-Tetrahydrofolate ⇌ Glycine + H2O + 5,10-Methylenetetrahydrofolate  (cytosol)
   Genes: 702447.3.peg.3851 [g339]

4. glycine C-acetyltransferase, EC 2.3.1.29
   Acetyl-CoA + Glycine ⇌ L-2-amino-3-oxobutanoic acid + CoA  (cytosol)
   Genes: 702447.3.peg.1998 [g112] or 702447.3.peg.4784 [g361]

5. L-threonine dehydrogenase, EC 1.1.1.103
   NAD+ + L-threonine → L-2-amino-3-oxobutanoic acid + H+ + NADH  (cytosol)
   Genes: 702447.3.peg.4785 [g713]

Genes: 702447.3.peg.3851, 702447.3.peg.1998, 702447.3.peg.4784, 702447.3.peg.1954, 702447.3.peg.2073, 702447.3.peg.4785